MAG1 (Sahak212/metabolic_models): acetate conversion to acetyl-CoA
Organism: an organism or community that the file does not name
3 reactions and 2 genes.

reaction | equation | compartment | EC | gene rule | PMID
Acetate:CoA ligase (AMP-forming) | ATP + CoA + Acetate => H+ + AMP + PPi + Acetyl-CoA | cytosol | 6.2.1.1 | gnl_Prokka_MAG1_2_134126_135658 or gnl_Prokka_MAG1_2_452931_451399 | -
ATP:acetate adenylyltransferase | ATP + Acetate => PPi + Acetyl adenylate | cytosol | 6.2.1.1 | gnl_Prokka_MAG1_2_134126_135658 or gnl_Prokka_MAG1_2_452931_451399 | -
acetyl adenylate:CoA acetyltransferase | CoA + Acetyl adenylate => H+ + AMP + Acetyl-CoA | cytosol | 6.2.1.1 | gnl_Prokka_MAG1_2_134126_135658 or gnl_Prokka_MAG1_2_452931_451399 | -